One subsystem of AGORA2 Escherichia coli MP021017 12, a genome-scale metabolic model of Escherichia coli MP021017 12, version 2.01: 29 reactions and 32 genes.

1. 4-amino-4-deoxychorismate synthase, EC 2.6.1.85
   chorismate + L-glutamine → 4-amino-4-deoxychorismate + L-glutamate  (cytosol)
   Genes: 1116111.3.1820_22.peg or 1116111.3.3396_21.peg

2. 4-aminobenzoate synthase, EC 4.1.3.38
   4-amino-4-deoxychorismate → 4-Aminobenzoate + proton + Pyruvate  (cytosol)
   Genes: 1116111.3.1031.peg

3. dihydropteroate synthase, EC 2.5.1.15
   2-Amino-4-hydroxy-6-hydroxymethyl-7,8-dihydropteridine + 4-Aminobenzoate → Dihydropteroate + Water  (cytosol)
   Genes: (WP_000764731.1 or ECMP02101712_RS07575) or WP_000445231.1

4. dihydrofolate synthase, EC 6.3.2.12
   ATP + Dihydropteroate + L-glutamate → ADP + 7,8-Dihydrofolate + proton + hydrogenphosphate  (cytosol)
   Genes: 1116111.3.2295_11_19.peg

5. dihydrofolate reductase, EC 1.5.1.3
   7,8-Dihydrofolate + Nicotinamide adenine dinucleotide phosphate ⇌ Folate + Nicotinamide adenine dinucleotide phosphate - reduced  (cytosol)
   Genes: ECMP02101712_RS15295 or (WP_000624375.1 or ECMP02101712_RS22635)

6. Dihydrofolate Reductase, EC 1.5.1.3
   7,8-Dihydrofolate + proton + Nicotinamide adenine dinucleotide phosphate - reduced ⇌ Nicotinamide adenine dinucleotide phosphate + 5,6,7,8-Tetrahydrofolate  (cytosol)
   Genes: 1116111.3.30_12.peg

7. 5-Formyltetrahydrofolate:L-glutamate N-formiminotransferase
   5-formyltetrahydrofolate(2-) + L-glutamate ⇌ proton + N-Formyl-L-glutamate + 5,6,7,8-Tetrahydrofolate  (cytosol)
   Genes: ECMP02101712_RS07100 or WP_001402578.1

8. TetrahydrofolateL-glutamate gamma-ligase (ADP-forming), EC 6.3.2.17
   ATP + L-glutamate + 5,6,7,8-Tetrahydrofolate → ADP + proton + hydrogenphosphate + Tetrahydrofolyl-[Glu](2)  (cytosol)
   Genes: 1116111.3.2295_11_19.peg

9. Glutamate formiminotransferase (EC 2.1.2.5) @ Glutamate formyltransferase
   5-Formiminotetrahydrofolate + L-glutamate ⇌ N-Formimidoyl-L-glutamate + proton + 5,6,7,8-Tetrahydrofolate  (cytosol)
   Genes: ECMP02101712_RS07100 or WP_001402578.1

10. Glycine Cleavage System, EC 2.1.2.10
   Glycine + Nicotinamide adenine dinucleotide + 5,6,7,8-Tetrahydrofolate → Carbon dioxide + 5,10-Methylenetetrahydrofolate + Nicotinamide adenine dinucleotide - reduced + Ammonium  (cytosol)
   Genes: ECMP02101712_RS11205 or WP_001028614.1

11. methylenetetrahydrofolate reductase NADPH2, EC 1.5.1.20
   5-Methyltetrahydrofolate + Nicotinamide adenine dinucleotide phosphate ⇌ 2 proton + 5,10-Methylenetetrahydrofolate + Nicotinamide adenine dinucleotide phosphate - reduced  (cytosol)
   Genes: ECMP02101712_RS03775 or WP_000007523.1

12. Methylenetetrahydrofolate Dehydrogenase (NADP), EC 1.5.1.5
   5,10-Methylenetetrahydrofolate + Nicotinamide adenine dinucleotide phosphate ⇌ 5,10-Methenyltetrahydrofolate + Nicotinamide adenine dinucleotide phosphate - reduced  (cytosol)
   Genes: ECMP02101712_RS00190 and ECMP02101712_RS00190

13. aminomethyltransferase
   5-formyltetrahydrofolate(2-) + proton ⇌ Water + 5,10-Methenyltetrahydrofolate  (cytosol)
   Genes: ECMP02101712_RS11205 or WP_001028614.1

14. Methenyltetrahydrofolate Cyclohydrolase, EC 3.5.4.9
   Water + 5,10-Methenyltetrahydrofolate ⇌ 10-Formyltetrahydrofolate + proton  (cytosol)
   Genes: ECMP02101712_RS00190 and ECMP02101712_RS00190

15. Folylpolyglutamate Synthetase (10Fthf), EC 6.3.2.17
   10-Formyltetrahydrofolate + ATP + 4 L-glutamate → 10-formyltetrahydrofolate-[Glu](5) + ADP + 3 Water + proton + hydrogenphosphate  (cytosol)
   Genes: ECMP02101712_RS11935 and ECMP02101712_RS11935

16. formyltetrahydrofolate deformylase, EC 3.5.1.10
   10-Formyltetrahydrofolate + Water → Formate + proton + 5,6,7,8-Tetrahydrofolate  (cytosol)
   Genes: ECMP02101712_RS17180 or WP_000555849.1

17. rxn03005
   N2-Formyl-N1-(5-phospho-D-ribosyl)glycinamide + 2 proton + 5,6,7,8-Tetrahydrofolate ⇌ N1-(5-Phospho-D-ribosyl)glycinamide + Water + 5,10-Methenyltetrahydrofolate  (cytosol)
   Genes: ECMP02101712_RS11205 or WP_001028614.1

18. dihydropteroate synthase, EC 2.5.1.15
   2-Amino-4-hydroxy-6-hydroxymethyl-7,8-dihydropteridine diphosphate + 4-Aminobenzoate → Dihydropteroate + Diphosphate  (cytosol)
   Genes: 1116111.3.3222.peg

19. alkaline phosphatase (Dihydroneopterin), EC 3.1.3.1
   7,8-dihydroneopterin 3-triphosphate(4-) + 3 Water → Dihydroneopterin + 2 proton + 3 hydrogenphosphate  (cytosol)
   Genes: ECMP02101712_RS21330 or WP_001408452.1

20. dihydroneopterin aldolase, EC 4.1.2.25
   Dihydroneopterin → 2-Amino-4-hydroxy-6-hydroxymethyl-7,8-dihydropteridine + glycolaldehyde  (cytosol)
   Genes: 1116111.3.3098_7.peg

21. 2-amino-4-hydroxy-6-hydroxymethyldihydropteridine diphosphokinase, EC 2.7.6.3
   2-Amino-4-hydroxy-6-hydroxymethyl-7,8-dihydropteridine + ATP → 2-Amino-4-hydroxy-6-hydroxymethyl-7,8-dihydropteridine diphosphate + AMP + proton  (cytosol)
   Genes: 1116111.3.124.peg

22. Meso-diaminopimelate D-dehydrogenase, EC 1.4.1.16
   meso-2,6-Diaminoheptanedioate + Water + Nicotinamide adenine dinucleotide phosphate ⇌ proton + L-2-Amino-6-oxopimelate + Nicotinamide adenine dinucleotide phosphate - reduced + Ammonium  (cytosol)
   Genes: 1116111.3.2804.peg

23. Dihydroneopterin triphosphate pyrophosphatase, EC 3.6.1.-
   7,8-dihydroneopterin 3-triphosphate(4-) + Water → Dihydroneopterin monophosphate + proton + Diphosphate  (cytosol)

24. Dihydroneopterin monophosphate dephosphorylase, EC 3.6.1.-
   Dihydroneopterin monophosphate + Water → Dihydroneopterin + hydrogenphosphate  (cytosol)

25. 5-Formethyltetrahydrofolate Cyclo-Ligase, EC 6.3.3.2
   5-formyltetrahydrofolate(2-) + ATP → ADP + 5,10-Methenyltetrahydrofolate + hydrogenphosphate  (cytosol)
   Genes: WP_001411107.1 or ECMP02101712_RS09180

26. GTP 7, 8-8, 9-Dihydrolase, EC 3.5.4.16
   GTP + Water → Formamidopyrimidine nucleoside triphosphate  (cytosol)
   Genes: ECMP02101712_RS12725 or (WP_001411747.1 or ECMP02101712_RS05125)

27. Formamidopyrimidine Nucleoside Triphosphate 7, 8-8, 9-Dihydrolase, EC 3.5.4.16
   Formamidopyrimidine nucleoside triphosphate + Water → 2,5-Diaminopyrimidine nucleoside triphosphate + Formate + proton  (cytosol)
   Genes: ECMP02101712_RS12725 or (WP_001411747.1 or ECMP02101712_RS05125)

28. GTP 7, 8-8, 9-Dihydrolase, EC 3.5.4.16
   2,5-Diaminopyrimidine nucleoside triphosphate → 2,5-Diamino-6-(5-triphosphoryl-3,4-trihydroxy-2-oxopentyl)- amino-4-oxopyrimidine  (cytosol)
   Genes: ECMP02101712_RS12725 or (ECMP02101712_RS05125 or WP_001411747.1)

29. 2-Amino-4-Hydroxy-6- (Erythro-1, 2, 3-Trihydroxypropyl) Dihydropteridine Triphosphate 7, 8-8, 9-Dihydrolase, EC 3.5.4.16
   7,8-dihydroneopterin 3-triphosphate(4-) + Water → 2,5-Diamino-6-(5-triphosphoryl-3,4-trihydroxy-2-oxopentyl)- amino-4-oxopyrimidine  (cytosol)
   Genes: ECMP02101712_RS12725 or (WP_001411747.1 or ECMP02101712_RS05125)

Genes: ECMP02101712_RS07100, WP_001402578.1, 1116111.3.1031.peg, 1116111.3.1820_22.peg, 1116111.3.3396_21.peg, ECMP02101712_RS21330, WP_001408452.1, 1116111.3.2804.peg, ECMP02101712_RS15295, WP_000624375.1, ECMP02101712_RS22635, 1116111.3.30_12.peg, 1116111.3.2295_11_19.peg, 1116111.3.3098_7.peg, WP_000764731.1, ECMP02101712_RS07575, WP_000445231.1, 1116111.3.3222.peg, ECMP02101712_RS11205, WP_001028614.1, ECMP02101712_RS11935, WP_001411107.1, ECMP02101712_RS09180, ECMP02101712_RS17180, WP_000555849.1, 1116111.3.124.peg, ECMP02101712_RS03775, WP_000007523.1, ECMP02101712_RS00190, ECMP02101712_RS12725, WP_001411747.1, ECMP02101712_RS05125

Subsystem: Folate metabolism